One subsystem of EMBL GEMs Enterococcus pallens ATCC BAA 351, a genome-scale metabolic model of Enterococcus pallens ATCC BAA 351: 6 reactions and 3 genes.
The model file names no subsystems; reactions are grouped by the subsystem or pathway that their identifiers have in BiGG, VMH, KEGG or MetaCyc, so a group may be only a fragment of its pathway.

1. Mevalonate kinase  atp, EC 2.7.1.36
   ATP + R Mevalonate -> ADP + H+ + R 5 Phosphomevalonate  (cytosol)
   Genes: WP_010755101.1

2. Phosphomevalonate kinase, EC 2.7.4.2
   ATP + R 5 Phosphomevalonate -> ADP + R 5 Diphosphomevalonate  (cytosol)
   Genes: WP_010755099.1

3. Diphosphomevalonate decarboxylase, EC 4.1.1.33
   ATP + R 5 Diphosphomevalonate -> ADP + CO2 + Isopentenyl diphosphate + Phosphate  (cytosol)
   Genes: WP_034692286.1

4. Mevalonate kinase  ctp, EC 2.7.1.36
   CTP + R Mevalonate -> CDP + H+ + R 5 Phosphomevalonate  (cytosol)
   Genes: WP_010755101.1

5. Mevalonate kinase  gtp, EC 2.7.1.36
   GTP + R Mevalonate -> GDP + H+ + R 5 Phosphomevalonate  (cytosol)
   Genes: WP_010755101.1

6. Mevalonate kinase  utp, EC 2.7.1.36
   UTP + R Mevalonate -> H+ + UDP + R 5 Phosphomevalonate  (cytosol)
   Genes: WP_010755101.1

Subsystem: Sterol Biosynthesis